EMBL GEMs Staphylococcus vitulinus F1028: Cysteine Metabolism
Organism: Staphylococcus vitulinus F1028
12 reactions and 13 genes.
The model file names no subsystems; reactions are grouped by the subsystem or pathway that their identifiers have in BiGG, VMH, KEGG or MetaCyc, so a group may be only a fragment of its pathway.

reaction | equation | compartment | EC | gene rule | PMID
Alanyl aminopeptidase (cys-gly) | Cys-Gly + H2O => L-Cysteine + Glycine | cytosol | 3.4.13.18 | WP_016910817.1 or I6J10_RS04975 [WP_016911725_1] or WP_016912590.1 | -
Cysteine synthase  Thiosulfate | O-Acetyl-L-serine + Reduced thioredoxin + Thiosulfate <=> Acetate + L-Cysteine + H+ + Sulfite + Oxidized thioredoxin | cytosol | 2.5.1.47, 2.5.1.49, 4.2.99.8 | cysK [WP_016911368_1] | -
Cysteine desulfurase | L-Cysteine => L-Alanine + Sulfur | cytosol | - | WP_016910817.1 | -
Sulfite reductase  NADPH2 | 5 H+ + 3 Nicotinamide adenine dinucleotide phosphate - reduced + Sulfite => 3 H2O + Hydrogen sulfide + 3 Nicotinamide adenine dinucleotide phosphate | cytosol | 1.8.1.2 | I6J10_RS10225 [WP_016912024_1] | -
Cysteine synthase | O-Acetyl-L-serine + Hydrogen sulfide => Acetate + L-Cysteine + H+ | cytosol | 2.5.1.65 | cysK [WP_016911368_1] or I6J10_RS00710 [WP_016912958_1] or WP_016913052.1 | -
Cysteine synthase | O-Acetyl-L-serine + Hydrogen sulfide => Acetate + L-Cysteine | cytosol | 2.5.1.47, 2.5.1.65 | cysK [WP_016911368_1] | -
Sulfate adenyltransferase | ATP + GTP + H2O + Sulfate => Adenosine 5'-phosphosulfate + GDP + Phosphate + Diphosphate | cytosol | 2.7.7.4 | WP_016911150.1 | -
Adenylyl-sulfate kinase | Adenosine 5'-phosphosulfate + ATP => ADP + H+ + 3'-Phosphoadenylyl sulfate | cytosol | 2.7.1.25 | WP_016911245.1 or cysC [WP_016912017_1] | -
Phosphoadenylyl-sulfate reductase (thioredoxin) | 3'-Phosphoadenylyl sulfate + Reduced thioredoxin => 2 H+ + Adenosine 3',5'-bisphosphate + Sulfite + Oxidized thioredoxin | cytosol | 1.8.4.8 | WP_016912025.1 | -
3',5'-bisphosphate nucleotidase | H2O + Adenosine 3',5'-bisphosphate => AMP + Phosphate | cytosol | 3.1.3.7 | - | -
Serine O-acetyltransferase | Acetyl-CoA + L-Serine <=> O-Acetyl-L-serine + Coenzyme A | cytosol | 2.3.1.30 | cysE [WP_016911169_1] or I6J10_RS01950 [WP_016912368_1] | -
O-acetyl-L-serine sulfhydrylase | O-Acetyl-L-serine + Thiosulfate => Acetate + S-Sulfo-L-cysteine | cytosol | 2.5.1.47 | cysK [WP_016911368_1] | -